TRANSPORT, MITOCHONDRIAL in an organism or community that the file does not name (part 2 of 2)
Subsystem of reduced_model_ZeLa_P4_Bio144 (LewisLabUCSD/iCHO3K), a genome-scale metabolic model of an organism or community that the file does not name. It holds 306 reactions and 66 genes.

reaction | equation | compartment | EC | gene rule | PMID
r0917: Isocitrate/citrate carrier, mitochondrial | citrate [cytosol] + isocitrate [mitochondrion] ⇌ citrate [mitochondrion] + isocitrate [cytosol] | several | - | Slc25a1 | -
r2374: Mitochondrial Carrier (MC) TCDB:2.A.29.7.2 | citrate [mitochondrion] + oxalate [cytosol] ⇌ citrate [cytosol] + oxalate [mitochondrion] | several | - | Slc25a1 | -
HMR_4964: HMR 4964 | H+ [cytosol] + citrate [cytosol] + (s)-malate(2-) [mitochondrion] → H+ [mitochondrion] + citrate [mitochondrion] + (s)-malate(2-) [cytosol] | several | - | Slc25a1 | -
MALSO3tm: Malate:sulfite antiport, mitochondrial | sulfite [mitochondrion] + (s)-malate(2-) [cytosol] ⇌ sulfite [cytosol] + (s)-malate(2-) [mitochondrion] | several | - | Slc25a10 | -
MALtm: malate transport, mitochondrial | phosphate [mitochondrion] + (s)-malate(2-) [cytosol] ⇌ phosphate [cytosol] + (s)-malate(2-) [mitochondrion] | several | - | Slc25a10 | -
MALTSULtm: Malate:thiosulfate antiport, mitochondrial | thiosulfate [mitochondrion] + (s)-malate(2-) [cytosol] ⇌ (s)-malate(2-) [mitochondrion] + thiosulfate [cytosol] | several | - | Slc25a10 | -
r0913: Isocitrate/malate carrier, mitochondrial | isocitrate [mitochondrion] + (s)-malate(2-) [cytosol] ⇌ isocitrate [cytosol] + (s)-malate(2-) [mitochondrion] | several | - | Slc25a1 | -
r2375: Mitochondrial Carrier (MC) TCDB:2.A.29.7.2 | succinate [cytosol] + isocitrate [mitochondrion] ⇌ succinate [mitochondrion] + isocitrate [cytosol] | several | - | Slc25a1 | -
r2376: Mitochondrial Carrier (MC) TCDB:2.A.29.7.2 | isocitrate [mitochondrion] + oxalate [cytosol] ⇌ isocitrate [cytosol] + oxalate [mitochondrion] | several | - | Slc25a1 | -
r2385: Mitochondrial Carrier (MC) TCDB:2.A.29.7.2 | H+ [cytosol] + 2-oxoglutarate [mitochondrion] + isocitrate [cytosol] → H+ [mitochondrion] + 2-oxoglutarate [cytosol] + isocitrate [mitochondrion] | several | - | Slc25a1 | -
r2419: Mitochondrial Carrier (MC) TCDB:2.A.29.2.7 | 2-oxoglutarate [cytosol] + phosphate [mitochondrion] ⇌ 2-oxoglutarate [mitochondrion] + phosphate [cytosol] | several | - | Slc25a10 | -
r2381: Mitochondrial Carrier (MC) TCDB:2.A.29.7.2 | H+ [cytosol] + 2-oxoglutarate [mitochondrion] + citrate [cytosol] → H+ [mitochondrion] + 2-oxoglutarate [cytosol] + citrate [mitochondrion] | several | - | Slc25a1 | -
r2520: Mitochondrial Carrier (MC) TCDB:2.A.29.2.1 | 2-oxoglutarate [mitochondrion] + reduced glutathione [cytosol] ⇌ 2-oxoglutarate [cytosol] + reduced glutathione [mitochondrion] | several | - | Slc25a11 | -
r0885: Mitochondrial Carrier (MC) TCDB:2.A.29.2.7 | reduced glutathione [cytosol] + phosphate [mitochondrion] ⇌ phosphate [cytosol] + reduced glutathione [mitochondrion] | several | - | Slc25a10 | -
r2393: Mitochondrial Carrier (MC) TCDB:2.A.29.7.2 | isocitrate [mitochondrion] + phosphoenolpyruvate [cytosol] ⇌ isocitrate [cytosol] + phosphoenolpyruvate [mitochondrion] | several | - | Slc25a1 | -
r2386: Mitochondrial Carrier (MC) TCDB:2.A.29.7.2 | H+ [cytosol] + succinate [mitochondrion] + isocitrate [cytosol] → H+ [mitochondrion] + succinate [cytosol] + isocitrate [mitochondrion] | several | - | Slc25a1 | -
r0830: Mitochondrial Carrier (MC) TCDB:2.A.29.2.2 | succinate [cytosol] + sulfite [mitochondrion] ⇌ succinate [mitochondrion] + sulfite [cytosol] | several | - | Slc25a10 | -
r0836: Sulfite/malonoate carrier, mitochondrial | sulfite [mitochondrion] + malonate; propanedioate [cytosol] ⇌ sulfite [cytosol] + malonate; propanedioate [mitochondrion] | several | - | Slc25a10 | -
r0834: Pi/malonoate carrier, mitochondrial | phosphate [mitochondrion] + malonate; propanedioate [cytosol] ⇌ phosphate [cytosol] + malonate; propanedioate [mitochondrion] | several | - | Slc25a10 | -
r0835: Sulfate/malonoate carrier, mitochondrial | sulfate [mitochondrion] + malonate; propanedioate [cytosol] ⇌ sulfate [cytosol] + malonate; propanedioate [mitochondrion] | several | - | Slc25a10 | -
r2382: Mitochondrial Carrier (MC) TCDB:2.A.29.7.2 | H+ [cytosol] + succinate [mitochondrion] + citrate [cytosol] → H+ [mitochondrion] + succinate [cytosol] + citrate [mitochondrion] | several | - | Slc25a1 | -
r2387: Mitochondrial Carrier (MC) TCDB:2.A.29.7.2 | H+ [cytosol] + isocitrate [cytosol] + (s)-malate(2-) [mitochondrion] → H+ [mitochondrion] + isocitrate [mitochondrion] + (s)-malate(2-) [cytosol] | several | - | Slc25a1 | -
r2388: Mitochondrial Carrier (MC) TCDB:2.A.29.7.2 | H+ [cytosol] + isocitrate [cytosol] + oxalate [mitochondrion] → H+ [mitochondrion] + isocitrate [mitochondrion] + oxalate [cytosol] | several | - | Slc25a1 | -
r2420: Mitochondrial Carrier (MC) TCDB:2.A.29.2.7 | phosphate [mitochondrion] + oxalate [cytosol] ⇌ phosphate [cytosol] + oxalate [mitochondrion] | several | - | Slc25a10 | -
r2384: Mitochondrial Carrier (MC) TCDB:2.A.29.7.2 | H+ [cytosol] + citrate [cytosol] + oxalate [mitochondrion] → H+ [mitochondrion] + citrate [mitochondrion] + oxalate [cytosol] | several | - | Slc25a1 | -
r2392: Mitochondrial Carrier (MC) TCDB:2.A.29.7.2 | H+ [cytosol] + oxalate [mitochondrion] + cis-aconitate(3-); (1z)-prop-1-ene-1,2,3-tricarboxylat [cytosol] → H+ [mitochondrion] + oxalate [cytosol] + cis-aconitate(3-); (1z)-prop-1-ene-1,2,3-tricarboxylat [mitochondrion] | several | - | Slc25a1 | -
r2391: Mitochondrial Carrier (MC) TCDB:2.A.29.7.2 | H+ [cytosol] + (s)-malate(2-) [mitochondrion] + cis-aconitate(3-); (1z)-prop-1-ene-1,2,3-tricarboxylat [cytosol] → H+ [mitochondrion] + (s)-malate(2-) [cytosol] + cis-aconitate(3-); (1z)-prop-1-ene-1,2,3-tricarboxylat [mitochondrion] | several | - | Slc25a1 | -
GLXtm: glyoxylate transport, mitochondrial | glyoxylate [cytosol] ⇌ glyoxylate [mitochondrion] | several | - | - | -
GLYBtm: Glycine betaine transport via diffusion (mitochondria to cytosol) | glycine betaine [mitochondrion] ⇌ glycine betaine [cytosol] | several | - | - | -
GLYCLTtm: Transport of Glycolate, Mitochondrial | glycolate c2h3o3 [mitochondrion] ⇌ glycolate c2h3o3 [cytosol] | several | - | - | -
GLYCtm: glycerol transport | glycerol [cytosol] ⇌ glycerol [mitochondrion] | several | - | - | -
GSNtm: guanosine facilated transport in mitochondria | guanosine [cytosol] ⇌ guanosine [mitochondrion] | several | - | LOC100754792 | -
GTPtm: GTP diffusion in mitochondrion | gtp c10h12n5o14p3 [cytosol] ⇌ gtp c10h12n5o14p3 [mitochondrion] | several | - | Slc25a36 | -
H2St_m: Hydrogen sulfide diffusion between the cytosol and mitochondria | hydrosulfide [cytosol] → hydrosulfide [mitochondrion] | several | - | - | -
HEXDTRtm: Transport of 7, 10, 13-Hexadecatrienoic Acid into Cytosol | H+ [cytosol] + (z,z,z)-7,10,13-hexadecatrienoic acid [mitochondrion] → H+ [mitochondrion] + (z,z,z)-7,10,13-hexadecatrienoic acid [cytosol] | several | - | Ucp1 | -
HMR_1630: 7Alpha-Hydroxycholest-4-En-3-One 12Alpha-Hydroxylase | (25r)-3alpha,7alpha,12alpha-trihydroxy-5beta-cholestan-26-oyl coenzyme a [cytosol] ⇌ (25r)-3alpha,7alpha,12alpha-trihydroxy-5beta-cholestan-26-oyl coenzyme a [mitochondrion] | several | - | LOC100770995 | -
HMR_1666: Cholate Coenzyme A Ligase | cholate c [mitochondrion] → cholate c [cytosol] | several | - | Slc27a5 or Slc27a2 | -
HMR_1694: Propanoyl Coenzyme A C-Acyltransferase | 3alpha,7alpha-dihydroxy-5beta-cholestanate [cytosol] ⇌ 3alpha,7alpha-dihydroxy-5beta-cholestanate [mitochondrion] | several | - | LOC100754813 or Hadhb or Myo5b or Acaa2 | -
HMR_5420 | iron (fe2+) [cytosol] → iron (fe2+) [mitochondrion] | several | - | Slc25a37 or Slc25a28 | -
HMR_7757: HMR 7757 | H+ [cytosol] + succinyl coenzyme a [cytosol] ⇌ H+ [mitochondrion] + succinyl-coa [mitochondrion] | several | - | Dbi | -
HPDECEtm: Transport of Trans-Delta-2-Heptadecanoic Acid, Mitochondrial | H+ [cytosol] + trans-delta-2-heptadecanoic acid [mitochondrion] → H+ [mitochondrion] + trans-delta-2-heptadecanoic acid [cytosol] | several | - | Ucp1 | -
Htm: Uncoupling protein | H+ [mitochondrial intermembrane space] → H+ [mitochondrion] | several | - | Slc25a14 or Ucp3 or Ucp3 or LOC100758980 or Slc25a14 or Ucp1 or Slc25a27 | -
IND3ACtm: Indole 3 acetate mitochondrial transport via diffusion | indole 3 acetate c10h8no2 [cytosol] ⇌ indole 3 acetate c10h8no2 [mitochondrion] | several | - | - | -
INStm: inosine facilated transport in mitochondria | inosine [cytosol] ⇌ inosine [mitochondrion] | several | - | LOC100754792 | -
ITPtm: ITP diffusion in mitochondrion | itp c10h11n4o14p3 [cytosol] ⇌ itp(3-) [mitochondrion] | several | - | Slc25a36 | -
L_LACtm: L-lactate transport, mitochondrial | H+ [cytosol] + (s)-lactate [cytosol] ⇌ H+ [mitochondrion] + (s)-lactate [mitochondrion] | several | - | Slc16a1 | -
LYStm: Lysine mitochondrial transport via ornithine carrier | H+ [mitochondrion] + l-lysinium(1+) [cytosol] ⇌ H+ [cytosol] + l-lysinium(1+) [mitochondrion] | several | - | Slc25a15 | -
NADtm: transport of NAD into mitochondria | NAD+ [cytosol] ⇌ NAD+ [mitochondrion] | several | - | LOC100754521 | -
NAtm: sodium proton antiporter (H:NA is 1:1) | H+ [mitochondrion] + sodium [cytosol] ⇌ H+ [cytosol] + sodium (1+) [mitochondrion] | several | - | Slc9b2 | -
2HOGNatm: Transport of 2-hydroxyglutarate, Mitochondrial | sodium [cytosol] + 2-hydroxyglutarate [cytosol] ⇌ sodium (1+) [mitochondrion] + 2-hydroxyglutarate [mitochondrion] | several | - | - | -
PCFLOPm: phosphatidylcholine flippase | atp c10h12n5o13p3 [cytosol] + h2o [cytosol] + phosphatidylcholine [mitochondrion] → H+ [cytosol] + phosphate [cytosol] + adp c10h12n5o10p2 [cytosol] + phosphatidylcholine [cytosol] | several | - | (Atp8a1 or Atp8a2 or Atp8b1 or Atp8b2 or Atp8b3 or Atp8b4 or Atp9b or Atp10a or Atp10b or Atp11a or Atp11b or Atp11c) and (Tmem30a or Tmem30b) | -
PE_HStm: phosphatidylethanolamine scramblase | phosphatidylethanolamine [cytosol] ⇌ phosphatidylethanolamine [mitochondrion] | several | - | - | -
PHEMEtabc: Heme transport to cytosol via ABC system | atp c10h12n5o13p3 [cytosol] + h2o [cytosol] + protoheme c34h30fen4o4 [mitochondrion] → H+ [cytosol] + phosphate [cytosol] + adp c10h12n5o10p2 [cytosol] + protoheme c34h30fen4o4 [cytosol] | several | - | Abcb7 | -
PHPYRtm: Transport of Phenylpyruvate via Proton Symport, Mitochondrial | H+ [mitochondrion] + phenylpyruvate [mitochondrion] ⇌ H+ [cytosol] + phenylpyruvate [cytosol] | several | - | Mpc1 or Mpc2 | -
PIt2m: phosphate transporter, mitochondrial | H+ [cytosol] + phosphate [cytosol] ⇌ H+ [mitochondrion] + phosphate [mitochondrion] | several | - | Slc25a3 | -
PostulatedtRXN20: Postulated transport reaction | 9-octadecenoyl-coa; cis-9-octadecenoyl-coa [cytosol] ⇌ 9-octadecenoyl-coa; cis-9-octadecenoyl-coa [mitochondrion] | several | - | - | -
PRGNLONEtm: pregnenolone intracellular transport | pregnenolone [cytosol] ⇌ pregnenolone [mitochondrion] | several | - | - | -
PSFLIPm: phosphatidylserine flippase | atp c10h12n5o13p3 [cytosol] + h2o [cytosol] + phosphatidylserine [cytosol] → H+ [cytosol] + phosphate [cytosol] + adp c10h12n5o10p2 [cytosol] + phosphatidylserine [mitochondrion] | several | - | Atp8a2 or Atp10a or Atp8a1 | -
PYRt2m: pyruvate mitochondrial transport via proton symport | H+ [cytosol] + pyruvate [cytosol] ⇌ pyruvate [mitochondrion] + H+ [mitochondrion] | several | - | Slc16a1 | -
SARCStm: Sarcosine transport (mitochondrial) | sarcosine c3h7no2 [cytosol] ⇌ sarcosine c3h7no2 [mitochondrion] | several | - | - | -
SameRxns016 | octadecenoate (n-c18:1); cis-9-octadecenoate [mitochondrion] ⇌ octadecenoate (n-c18:1) [extracellular space] | several | - | - | -
SameRxns017 | behenate, docosanoate [mitochondrion] ⇌ behenate, docosanoate [extracellular space] | several | - | - | -
SameRxns023 | hexacosanoyl-coa (n-c26:0coa) [mitochondrion] ⇌ hexacosanoyl coa n c260coa c47h82n7o17p3s [cytosol] | several | - | - | -
SameRxns024 | lignocerate; tetracosanoic acid [mitochondrion] ⇌ lignoceric acid [cytosol] | several | - | - | -
SameRxns026 | nervonyl coa; (z)-tetracos-15-enoyl coa [mitochondrion] ⇌ nervonyl coenzyme a [cytosol] | several | - | - | -
SameRxns029 | tetracosapentaenoyl coenzyme a, n-3 [mitochondrion] ⇌ tetracosapentaenoyl coenzyme a, n-3 [cytosol] | several | - | - | -
SameRxns032 | octadecanoate (n-c18:0) [mitochondrion] ⇌ octadecanoate (n-c18:0) [extracellular space] | several | - | - | -
SameRxns033 | arachidate [mitochondrion] ⇌ arachidic acid [extracellular space] | several | - | - | -
SameRxns100 | didp; 2'-deoxyinosine-5'-diphosphate(3-) [mitochondrion] ⇌ didp; 2'-deoxyinosine-5'-diphosphate(3-) [cytosol] | several | - | - | -
SameRxns101 | ditp(4-) [mitochondrion] ⇌ ditp(4-) [cytosol] | several | - | - | -
SameRxns102 | idp(3-) [mitochondrion] ⇌ idp c10h11n4o11p2 [cytosol] | several | - | - | -
SameRxns105 | IMP [mitochondrion] ⇌ imp c10h11n4o8p [extracellular space] | several | - | - | -
TCYNTtm: Thiocyanate transport via diffusion (mitochondrial) | thiocyanate [mitochondrion] → thiocyanate [cytosol] | several | - | - | -
THMMPtm: Thiamine monophosphate transport, mitochondrial | h2o [mitochondrion] + thiamin monophosphate [cytosol] ⇌ h2o [cytosol] + thiamin monophosphate [mitochondrion] | several | - | - | -
THMPPtm: Thiamine diphosphate transport in via anion antiport, mitochondria | 2 h2o [mitochondrion] + thiamine diphosphate [cytosol] → 2 h2o [cytosol] + thiamine diphosphate [mitochondrion] | several | - | Slc25a19 | -
THYMDtm: thymd transport | thymidine c10h14n2o5 [cytosol] ⇌ thymidine c10h14n2o5 [mitochondrion] | several | - | LOC100754792 | -
Uritm: Uridine facilitated transport in mitochondria | uridine [cytosol] ⇌ uridine [mitochondrion] | several | - | LOC100754792 | -
UTPtm: UTP diffusion in mitochondrion | Uridine 5'-triphosphate [cytosol] ⇌ Uridine 5'-triphosphate [mitochondrion] | several | - | Slc25a36 | -
q10h2tc: transport of ubiquinol into cytosol | ubiquinol-10 [mitochondrion] ⇌ ubiquinol-10 [cytosol] | several | - | - | -
q10tm: transport of ubiquinone into mitochondria | ubiquinone-10 [cytosol] ⇌ ubiquinone-10 [mitochondrion] | several | - | - | -
r0926: Postulated transport reaction | 3-phospho-d-glycerate [mitochondrion] → 3-phospho-d-glycerate [cytosol] | several | - | - | -
r0962: Folate facilitated diffusion, mitochondrial | folate [cytosol] → folate [mitochondrion] | several | - | Slc25a32 | -
r0973: Facilitated diffusion | pantetheine [mitochondrion] ⇌ pantetheine [cytosol] | several | - | - | -
r1078: Tyrosine Vesicular transport | l-tyrosine [cytosol] → l-tyrosine [mitochondrion] | several | - | - | -
r1437: Transport reaction | l-cysteine [cytosol] → l-cysteine [mitochondrion] | several | - | - | -
r1456: Transport reaction | H+ [cytosol] + l-phenylalanine [mitochondrion] → H+ [mitochondrion] + l-phenylalanine [cytosol] | several | - | - | -
VACC: Transport of trans-vaccenate, mitochondrial | trans-vaccenate [peroxisome] ⇌ trans-vaccenate [mitochondrion] | several | - | - | -
CRVNC: Transport of cervonic acid, mitochondrial | cervonic acid, c22:6 n-3 [peroxisome] ⇌ cervonic acid, c22:6 n-3 [mitochondrion] | several | - | - | -
C184CRN: Transport of c8:1fatty acyl-carnitine, mitochondrial | c8:1fatty acyl-carnitine, derived from c18:4 [peroxisome] ⇌ c8:1fatty acyl-carnitine, derived from c18:4 [mitochondrion] | several | - | - | -
5B471224ATtm: Transport of 5beta-cholestan-3alpha,7alpha,12alpha,24(s)-tetrol, mitochondrial | 5beta-cholestan-3alpha,7alpha,12alpha,24(s)-tetrol [cytosol] ⇌ 5beta-cholestan-3alpha,7alpha,12alpha,24(s)-tetrol [mitochondrion] | several | - | - | -
5B3724Ttm: Transport of 5beta-cholestane-3alpha,7alpha,24-triol, mitochondrial | 5beta-cholestane-3alpha,7alpha,24-triol [cytosol] ⇌ 5beta-cholestane-3alpha,7alpha,24-triol [mitochondrion] | several | - | - | -
TETRAHCAtm: Transport of tetrahca, mitochondrial | tetrahca [cytosol] ⇌ tetrahca [mitochondrion] | several | - | - | -
3724THCAtm: Transport of 3,7,24thca, mitochondrial | 3,7,24thca [cytosol] ⇌ 3,7,24thca [mitochondrion] | several | - | - | -
HMR_8505: HMR 8505 | (s)-lactaldehyde [cytosol] ⇌ (s)-lactaldehyde [mitochondrion] | several | - | - | -
HMR_8510: HMR 8510 | (r)-s-lactoylglutathionate(1-) [cytosol] ⇌ (r)-s-lactoylglutathionate(1-) [mitochondrion] | several | - | - | -
HMR_8562 | indole 3 acetaldehyde c10h9no [cytosol] ⇌ indole 3 acetaldehyde c10h9no [mitochondrion] | several | - | - | -
PGP_cho_tm: Transport of Phosphatidyl Glycerol Phosphate, Mitochondrial | phosphatidyl glycerol phosphate [mitochondrion] ⇌ phosphatidyl glycerol phosphate [cytosol] | several | - | - | -
PGLYCtm: Transport of Phosphatidylglycerol, Endoplasmatic Reticulum | phosphatidylglycerol(1-) [mitochondrion] ⇌ phosphatidylglycerol(1-) [cytosol] | several | - | - | -
HMR_0587: HMR 0587 | cardiolipin [cytosol] ⇌ cardiolipin [mitochondrion] | several | - | - | -
3SALAASPm: cysteinesulfinate-aspartate mitochondrial shuttle | l-aspartate(1-) [cytosol] + 3-sulfino-l-alanine [mitochondrion] ⇌ l-aspartate(1-) [mitochondrion] + 3-sulfino-l-alanine [cytosol] | several | - | Slc25a13 or Slc25a12 | -
ASPGLUm: aspartate-glutamate mitochondrial shuttle | H+ [cytosol] + l-aspartate(1-) [mitochondrion] + l-glutamate(1-) [cytosol] ⇌ l-aspartate(1-) [cytosol] + H+ [mitochondrion] + l-glutamate(1-) [mitochondrion] | several | - | Slc25a12 or Slc25a13 | -
GLUt2m: L-glutamate reversible transport via proton symport, mitochondrial | H+ [cytosol] + l-glutamate(1-) [cytosol] ⇌ H+ [mitochondrion] + l-glutamate(1-) [mitochondrion] | several | - | Slc25a18 or Slc25a22 | -
r0911: Facilitated diffusion | l-glutamate(1-) [mitochondrion] + l-proline [cytosol] ⇌ l-glutamate(1-) [cytosol] + l-proline [mitochondrion] | several | - | - | -
HMR_3864: HMR 3864 | H+ [cytosol] + l-glutamate(1-) [cytosol] + 3-sulfino-l-alanine [mitochondrion] → H+ [mitochondrion] + l-glutamate(1-) [mitochondrion] + 3-sulfino-l-alanine [cytosol] | several | - | Slc25a13 or Slc25a12 | -
DNDPt10m: dADP transport via dCDP antiport | dadp c10h12n5o9p2 [cytosol] + dcdp c9h12n3o10p2 [mitochondrion] ⇌ dadp c10h12n5o9p2 [mitochondrion] + dcdp c9h12n3o10p2 [cytosol] | several | - | Slc25a19 | -
DNDPt11m: dADP transport via dGDP antiport | dadp c10h12n5o9p2 [cytosol] + dgdp c10h12n5o10p2 [mitochondrion] ⇌ dgdp c10h12n5o10p2 [cytosol] + dadp c10h12n5o9p2 [mitochondrion] | several | - | Slc25a19 | -
DNDPt40m: dUTP transport via dADP antiport | dadp c10h12n5o9p2 [mitochondrion] + dutp c9h11n2o14p3 [cytosol] → dadp c10h12n5o9p2 [cytosol] + dutp c9h11n2o14p3 [mitochondrion] | several | - | Slc25a19 | -
DNDPt12m: dADP transport via ADP antiport | adp c10h12n5o10p2 [mitochondrion] + dadp c10h12n5o9p2 [cytosol] → adp c10h12n5o10p2 [cytosol] + dadp c10h12n5o9p2 [mitochondrion] | several | - | Slc25a19 | -
DNDPt49m: dTTP transport via dADP antiport | dadp c10h12n5o9p2 [mitochondrion] + dttp c10h13n2o14p3 [cytosol] → dadp c10h12n5o9p2 [cytosol] + dttp c10h13n2o14p3 [mitochondrion] | several | - | Slc25a19 | -
DNDPt13m: dADP transport via ATP antiport | atp c10h12n5o13p3 [mitochondrion] + dadp c10h12n5o9p2 [cytosol] → atp c10h12n5o13p3 [cytosol] + dadp c10h12n5o9p2 [mitochondrion] | several | - | Slc25a19 | -
DNDPt54m: dCTP transport via dADP antiport | dctp c9h12n3o13p3 [cytosol] + dadp c10h12n5o9p2 [mitochondrion] → dadp c10h12n5o9p2 [cytosol] + dctp c9h12n3o13p3 [mitochondrion] | several | - | Slc25a19 | -
DNDPt8m: dADP transport via dUDP antiport | dadp c10h12n5o9p2 [cytosol] + dudp c9h11n2o11p2 [mitochondrion] ⇌ dadp c10h12n5o9p2 [mitochondrion] + dudp c9h11n2o11p2 [cytosol] | several | - | Slc25a19 | -
DNDPt59m: dGTP transport via dADP antiport | dgtp c10h12n5o13p3 [cytosol] + dadp c10h12n5o9p2 [mitochondrion] → dadp c10h12n5o9p2 [cytosol] + dgtp c10h12n5o13p3 [mitochondrion] | several | - | Slc25a19 | -
DNDPt9m: dADP transport via dTDP antiport | dadp c10h12n5o9p2 [cytosol] + dtdp c10h13n2o11p2 [mitochondrion] ⇌ dadp c10h12n5o9p2 [mitochondrion] + dtdp c10h13n2o11p2 [cytosol] | several | - | Slc25a19 | -
DNDPt7m: dATP transport via dADP antiport | datp c10h12n5o12p3 [cytosol] + dadp c10h12n5o9p2 [mitochondrion] → dadp c10h12n5o9p2 [cytosol] + datp c10h12n5o12p3 [mitochondrion] | several | - | Slc25a19 | -
DNDPt14m: dUDP transport via dTDP antiport | dtdp c10h13n2o11p2 [mitochondrion] + dudp c9h11n2o11p2 [cytosol] ⇌ dtdp c10h13n2o11p2 [cytosol] + dudp c9h11n2o11p2 [mitochondrion] | several | - | Slc25a19 | -
DNDPt20m: dTDP transport via ATP antiport | atp c10h12n5o13p3 [mitochondrion] + dtdp c10h13n2o11p2 [cytosol] → atp c10h12n5o13p3 [cytosol] + dtdp c10h13n2o11p2 [mitochondrion] | several | - | Slc25a19 | -
DNDPt23m: dTDP transport via dGTP antiport | dgdp c10h12n5o10p2 [mitochondrion] + dtdp c10h13n2o11p2 [cytosol] ⇌ dgdp c10h12n5o10p2 [cytosol] + dtdp c10h13n2o11p2 [mitochondrion] | several | - | Slc25a19 | -
DNDPt15m: dUDP transport via dGDP antiport | dgdp c10h12n5o10p2 [mitochondrion] + dudp c9h11n2o11p2 [cytosol] ⇌ dgdp c10h12n5o10p2 [cytosol] + dudp c9h11n2o11p2 [mitochondrion] | several | - | Slc25a19 | -
DNDPt28m: dCDP transport via dGDP antiport | dcdp c9h12n3o10p2 [cytosol] + dgdp c10h12n5o10p2 [mitochondrion] ⇌ dgdp c10h12n5o10p2 [cytosol] + dcdp c9h12n3o10p2 [mitochondrion] | several | - | Slc25a19 | -
DNDPt17m: dUDP transport via dCDP antiport | dcdp c9h12n3o10p2 [mitochondrion] + dudp c9h11n2o11p2 [cytosol] ⇌ dcdp c9h12n3o10p2 [cytosol] + dudp c9h11n2o11p2 [mitochondrion] | several | - | Slc25a19 | -
DNDPt25m: dTDP transport via dCDP antiport | dcdp c9h12n3o10p2 [mitochondrion] + dtdp c10h13n2o11p2 [cytosol] ⇌ dcdp c9h12n3o10p2 [cytosol] + dtdp c10h13n2o11p2 [mitochondrion] | several | - | Slc25a19 | -
DNDPt30m: dCDP transport via ADP antiport | adp c10h12n5o10p2 [mitochondrion] + dcdp c9h12n3o10p2 [cytosol] → adp c10h12n5o10p2 [cytosol] + dcdp c9h12n3o10p2 [mitochondrion] | several | - | Slc25a19 | -
DNDPt3m: dATP transport via dCDP antiport | datp c10h12n5o12p3 [cytosol] + dcdp c9h12n3o10p2 [mitochondrion] → datp c10h12n5o12p3 [mitochondrion] + dcdp c9h12n3o10p2 [cytosol] | several | - | Slc25a19 | -
DNDPt31m: dCDP transport via ATP antiport | atp c10h12n5o13p3 [mitochondrion] + dcdp c9h12n3o10p2 [cytosol] → atp c10h12n5o13p3 [cytosol] + dcdp c9h12n3o10p2 [mitochondrion] | several | - | Slc25a19 | -
DNDPt41m: dUTP transport via dCDP antiport | dcdp c9h12n3o10p2 [mitochondrion] + dutp c9h11n2o14p3 [cytosol] → dcdp c9h12n3o10p2 [cytosol] + dutp c9h11n2o14p3 [mitochondrion] | several | - | Slc25a19 | -
DNDPt50m: dTTP transport via dCDP antiport | dcdp c9h12n3o10p2 [mitochondrion] + dttp c10h13n2o14p3 [cytosol] → dcdp c9h12n3o10p2 [cytosol] + dttp c10h13n2o14p3 [mitochondrion] | several | - | Slc25a19 | -
DNDPt51m: dCTP transport via dCDP antiport | dctp c9h12n3o13p3 [cytosol] + dcdp c9h12n3o10p2 [mitochondrion] → dctp c9h12n3o13p3 [mitochondrion] + dcdp c9h12n3o10p2 [cytosol] | several | - | Slc25a19 | -
DNDPt63m: dGTP transport via dCDP antiport | dgtp c10h12n5o13p3 [cytosol] + dcdp c9h12n3o10p2 [mitochondrion] → dgtp c10h12n5o13p3 [mitochondrion] + dcdp c9h12n3o10p2 [cytosol] | several | - | Slc25a19 | -
DNDPt37m: dUTP transport via dTDP antiport | dtdp c10h13n2o11p2 [mitochondrion] + dutp c9h11n2o14p3 [cytosol] → dtdp c10h13n2o11p2 [cytosol] + dutp c9h11n2o14p3 [mitochondrion] | several | - | Slc25a19 | -
DNDPt21m: dTDP transport via ADP antiport | adp c10h12n5o10p2 [mitochondrion] + dtdp c10h13n2o11p2 [cytosol] → adp c10h12n5o10p2 [cytosol] + dtdp c10h13n2o11p2 [mitochondrion] | several | - | Slc25a19 | -
DNDPt47m: dTTP transport via dTDP antiport | dtdp c10h13n2o11p2 [mitochondrion] + dttp c10h13n2o14p3 [cytosol] → dtdp c10h13n2o11p2 [cytosol] + dttp c10h13n2o14p3 [mitochondrion] | several | - | Slc25a19 | -
DNDPt5m: dATP transport via dTDP antiport | datp c10h12n5o12p3 [cytosol] + dtdp c10h13n2o11p2 [mitochondrion] → datp c10h12n5o12p3 [mitochondrion] + dtdp c10h13n2o11p2 [cytosol] | several | - | Slc25a19 | -
DNDPt61m: dGTP transport via dTDP antiport | dgtp c10h12n5o13p3 [cytosol] + dtdp c10h13n2o11p2 [mitochondrion] → dgtp c10h12n5o13p3 [mitochondrion] + dtdp c10h13n2o11p2 [cytosol] | several | - | Slc25a19 | -
DNDPt38m: dUTP transport via dUDP antiport | dudp c9h11n2o11p2 [mitochondrion] + dutp c9h11n2o14p3 [cytosol] → dudp c9h11n2o11p2 [cytosol] + dutp c9h11n2o14p3 [mitochondrion] | several | - | Slc25a19 | -
DNDPt18m: dUDP transport via ADP antiport | adp c10h12n5o10p2 [mitochondrion] + dudp c9h11n2o11p2 [cytosol] → adp c10h12n5o10p2 [cytosol] + dudp c9h11n2o11p2 [mitochondrion] | several | - | Slc25a19 | -
DNDPt46m: dTTP transport via dUDP antiport | dudp c9h11n2o11p2 [mitochondrion] + dttp c10h13n2o14p3 [cytosol] → dudp c9h11n2o11p2 [cytosol] + dttp c10h13n2o14p3 [mitochondrion] | several | - | Slc25a19 | -
DNDPt19m: dUDP transport via ATP antiport | atp c10h12n5o13p3 [mitochondrion] + dudp c9h11n2o11p2 [cytosol] → atp c10h12n5o13p3 [cytosol] + dudp c9h11n2o11p2 [mitochondrion] | several | - | Slc25a19 | -
DNDPt4m: dATP transport via dUDP antiport | datp c10h12n5o12p3 [cytosol] + dudp c9h11n2o11p2 [mitochondrion] → datp c10h12n5o12p3 [mitochondrion] + dudp c9h11n2o11p2 [cytosol] | several | - | Slc25a19 | -
DNDPt52m: dCTP transport via dUDP antiport | dctp c9h12n3o13p3 [cytosol] + dudp c9h11n2o11p2 [mitochondrion] → dctp c9h12n3o13p3 [mitochondrion] + dudp c9h11n2o11p2 [cytosol] | several | - | Slc25a19 | -
DNDPt60m: dGTP transport via dUDP antiport | dgtp c10h12n5o13p3 [cytosol] + dudp c9h11n2o11p2 [mitochondrion] → dgtp c10h12n5o13p3 [mitochondrion] + dudp c9h11n2o11p2 [cytosol] | several | - | Slc25a19 | -
DNDPt32m: dGDP transport via ATP antiport | atp c10h12n5o13p3 [mitochondrion] + dgdp c10h12n5o10p2 [cytosol] → atp c10h12n5o13p3 [cytosol] + dgdp c10h12n5o10p2 [mitochondrion] | several | - | Slc25a19 | -
DNDPt39m: dUTP transport via dGDP antiport | dgdp c10h12n5o10p2 [mitochondrion] + dutp c9h11n2o14p3 [cytosol] → dgdp c10h12n5o10p2 [cytosol] + dutp c9h11n2o14p3 [mitochondrion] | several | - | Slc25a19 | -
r2425: Mitochondrial Carrier (MC) TCDB:2.A.29.16.1 | adp c10h12n5o10p2 [mitochondrion] + dgdp c10h12n5o10p2 [cytosol] → adp c10h12n5o10p2 [cytosol] + dgdp c10h12n5o10p2 [mitochondrion] | several | - | Slc25a19 | -
DNDPt48m: dTTP transport via dGDP antiport | dgdp c10h12n5o10p2 [mitochondrion] + dttp c10h13n2o14p3 [cytosol] → dgdp c10h12n5o10p2 [cytosol] + dttp c10h13n2o14p3 [mitochondrion] | several | - | Slc25a19 | -
DNDPt53m: dCTP transport via dGDP antiport | dctp c9h12n3o13p3 [cytosol] + dgdp c10h12n5o10p2 [mitochondrion] → dgdp c10h12n5o10p2 [cytosol] + dctp c9h12n3o13p3 [mitochondrion] | several | - | Slc25a19 | -
DNDPt62m: dGTP transport via dGDP antiport | dgtp c10h12n5o13p3 [cytosol] + dgdp c10h12n5o10p2 [mitochondrion] → dgdp c10h12n5o10p2 [cytosol] + dgtp c10h12n5o13p3 [mitochondrion] | several | - | Slc25a19 | -
DNDPt6m: dATP transport via dGDP antiport | datp c10h12n5o12p3 [cytosol] + dgdp c10h12n5o10p2 [mitochondrion] → dgdp c10h12n5o10p2 [cytosol] + datp c10h12n5o12p3 [mitochondrion] | several | - | Slc25a19 | -
HMR_2116 | H+ [cytosol] + calciol; (+)-vitamin d3 [cytosol] ⇌ H+ [mitochondrion] + calciol; (+)-vitamin d3 [mitochondrion] | several | - | Fosl1 | -
VITD3tm: Vitamin D3 transport from mitochondria | calciol; (+)-vitamin d3 [mitochondrion] ⇌ calciol; (+)-vitamin d3 [cytosol] | several | - | Fosl1 | -
HMR_7758: HMR 7758 | H+ [cytosol] + choloyl-coa(4-) [cytosol] ⇌ H+ [mitochondrion] + choloyl-coa(4-) [mitochondrion] | several | - | Dbi | -
SameRxns006 | choloyl-coa(4-) [mitochondrion] ⇌ choloyl-coa(4-) [cytosol] | several | - | - | -
r1155: TCDB:2.A.1.13.5 TCDB:2.A.1.13.1 | H+ [cytosol] + 2-oxobutanoate [cytosol] → H+ [mitochondrion] + 2-oxobutanoate [mitochondrion] | several | - | Slc16a7 or Slc16a1 | -
r1454: TCDB:2.A.1.13.5 TCDB:2.A.1.13.1 | H+ [cytosol] + 2-oxobutanoate [mitochondrion] → H+ [mitochondrion] + 2-oxobutanoate [cytosol] | several | - | Slc16a7 or Slc16a1 | -